Path2Models BMID000000142635: Glyoxylate and dicarboxylate metabolism
Organism: Mycoplasma gallisepticum NC06_2006.080-5-2P
2 reactions and 1 gene.
The model assigns no subsystems; reactions are grouped by the KEGG pathway of their KEGG reaction, so a group may be only a fragment of its pathway. Arrows are two-way because the pipeline did not curate directions.

- (6R)-5,10-methylenetetrahydrofolate + H2O + glycine ⇌ L-serine + (6S)-5,6,7,8-tetrahydrofolate in the intracellular. 5,10-Methylenetetrahydrofolate:glycine hydroxymethyltransferase (EC 2.1.2.1), encoded by HFMG06NCA_2173.
- L-serine + glyoxylate ⇌ glycine + 3-hydroxypyruvate in the intracellular. L-Serine:glyoxylate aminotransferase (EC 2.6.1.45), encoded by HFMG06NCA_2173.